mycolate biosynthesis in an organism or community that the file does not name
Subsystem of R_bromii_L263 (cumbof/muODE), a genome-scale metabolic model of an organism or community that the file does not name. It holds 79 reactions and 8 genes.

1. Propanoyl-CoA:carbon-dioxide ligase (ADP-forming) (rxn01355_c0), EC 6.4.1.3
   ATP + H2CO3 + Propionyl-CoA => Phosphate + H+ + ADP + D-methylmalonyl-CoA  (cytosol)
   Genes: NZ_DS480316_1_80

2. Dodecanoyl-[acyl-carrier protein]:malonyl-CoA C-acyltransferase(decarboxylating, oxoacyl- and enoyl-reducing) (rxn05324_c0), EC 1.3.1.9
   H+ + NADH + (2E)-Dodecenoyl-[acp] => NAD + Dodecanoyl-ACP  (cytosol)
   Genes: NZ_DS480320_1_31 or NZ_DS480325_1_58

3. dodecanoyl-[acyl-carrier-protein]:malonyl-[acyl-carrier-protein] C-acyltransferase (decarboxylating) (rxn05345_c0), EC 2.3.1.179, 2.3.1.41
   H+ + Dodecanoyl-ACP + Malonyl-acyl-carrierprotein- => CO2 + 3-oxotetradecanoyl-acp + ACP  (cytosol)
   Genes: NZ_DS480320_1_31 or NZ_DS480320_1_8 or NZ_DS480321_1_60 or NZ_DS480323_1_7 or NZ_DS480325_1_175

4. (3R)-3-Hydroxytetradecanoyl-[acyl-carrier-protein]:NADP+ oxidoreductase (rxn05342_c0), EC 1.1.1.100
   NADP + HMA <=> H+ + NADPH + 3-oxotetradecanoyl-acp  (cytosol)
   Genes: NZ_DS480320_1_31 or NZ_DS480325_1_175

5. acetyl-CoA:[acyl-carrier-protein] S-acetyltransferase (rxn05349_c0), EC 2.3.1.180
   Acetyl-CoA + ACP <=> CoA + Acetyl-ACP  (cytosol)
   Genes: NZ_DS480320_1_31 or NZ_DS480320_1_8 or NZ_DS480325_1_175

6. Acyl-[acyl-carrier-protein]:malonyl-[acyl-carrier-protein] C-acyltransferase (decarboxylating) (rxn05347_c0), EC 2.3.1.179, 2.3.1.41
   H+ + Malonyl-acyl-carrierprotein- + Acetyl-ACP => CO2 + Acetoacetyl-ACP + ACP  (cytosol)
   Genes: NZ_DS480320_1_31 or NZ_DS480320_1_8 or NZ_DS480321_1_60 or NZ_DS480323_1_7 or NZ_DS480325_1_175

7. (3R)-3-Hydroxybutanoyl-[acyl-carrier protein]:NADP+ oxidoreductase (rxn05339_c0), EC 1.1.1.100
   NADP + (R)-3-Hydroxybutanoyl-[acyl-carrier protein] <=> H+ + NADPH + Acetoacetyl-ACP  (cytosol)
   Genes: NZ_DS480320_1_31 or NZ_DS480325_1_175

8. Malonyl-CoA:[acyl-carrier-protein] S-malonyltransferase (rxn05465_c0), EC 2.3.1.39
   Malonyl-CoA + ACP => CoA + Malonyl-acyl-carrierprotein-  (cytosol)
   Genes: NZ_DS480320_1_31 or NZ_DS480325_1_174 or NZ_DS480325_1_175

9. Octanoyl-[acyl-carrier protein]:malonyl-[acyl-carrier-protein] C-acyltransferase (decarboxylating) (rxn05343_c0), EC 2.3.1.179, 2.3.1.41
   H+ + Octanoyl-ACP + Malonyl-acyl-carrierprotein- => CO2 + 3-oxodecanoyl-acp + ACP  (cytosol)
   Genes: NZ_DS480320_1_31 or NZ_DS480320_1_8 or NZ_DS480321_1_60 or NZ_DS480323_1_7 or NZ_DS480325_1_175

10. (3R)-3-Hydroxydecanoyl-[acyl-carrier-protein]:NADP+ oxidoreductase (rxn05338_c0), EC 1.1.1.100
   H+ + NADPH + 3-oxodecanoyl-acp => NADP + (R)-3-Hydroxydecanoyl-[acyl-carrier protein]  (cytosol)
   Genes: NZ_DS480320_1_31 or NZ_DS480325_1_175

11. (3R)-3-Hydroxybutanoyl-[acyl-carrier-protein] hydro-lyase (rxn05333_c0), EC 2.3.1.85, 2.3.1.86
   (R)-3-Hydroxydecanoyl-[acyl-carrier protein] <=> H2O + (2E)-Decenoyl-[acp]  (cytosol)
   Genes: NZ_DS480320_1_31 or NZ_DS480325_1_175

12. Decanoyl-[acyl-carrier protein]:malonyl-CoA C-acyltransferase(decarboxylating, oxoacyl- and enoyl-reducing) (rxn05327_c0), EC 1.3.1.9
   H+ + NADH + (2E)-Decenoyl-[acp] => NAD + Decanoyl-ACP  (cytosol)
   Genes: NZ_DS480320_1_31 or NZ_DS480325_1_58

13. Decanoyl-[acyl-carrier protein]:malonyl-[acyl-carrier-protein] C-acyltransferase (decarboxylating) (rxn05348_c0), EC 2.3.1.179, 2.3.1.41
   H+ + Decanoyl-ACP + Malonyl-acyl-carrierprotein- => CO2 + 3-oxododecanoyl-acp + ACP  (cytosol)
   Genes: NZ_DS480320_1_31 or NZ_DS480320_1_8 or NZ_DS480321_1_60 or NZ_DS480323_1_7 or NZ_DS480325_1_175

14. (3R)-3-Hydroxydodecanoyl-[acyl-carrier-protein]:NADP+ oxidoreductase (rxn05340_c0), EC 1.1.1.100
   NADP + D-3-Hydroxydodecanoyl-[acp] <=> H+ + NADPH + 3-oxododecanoyl-acp  (cytosol)
   Genes: NZ_DS480320_1_31 or NZ_DS480325_1_175

15. Tetradecanoyl-[acyl-carrier protein]:malonyl-[acyl-carrier-protein] C-acyltransferase (decarboxylating) (rxn05344_c0), EC 2.3.1.179, 2.3.1.41
   H+ + Myristoyl-ACP + Malonyl-acyl-carrierprotein- => CO2 + 3-oxohexadecanoyl-acp + ACP  (cytosol)
   Genes: NZ_DS480320_1_31 or NZ_DS480320_1_8 or NZ_DS480321_1_60 or NZ_DS480323_1_7 or NZ_DS480325_1_175

16. (3R)-3-Hydroxypalmitoyl-[acyl-carrier-protein]:NADP+ oxidoreductase (rxn05336_c0), EC 1.1.1.100
   NADP + R-3-hydroxypalmitoyl-acyl-carrierprotein- <=> H+ + NADPH + 3-oxohexadecanoyl-acp  (cytosol)
   Genes: NZ_DS480320_1_31 or NZ_DS480325_1_175

17. butyryl-[acyl-carrier protein]:malonyl-[acyl-carrier-protein] C-acyltransferase (decarboxylating) (rxn05346_c0), EC 2.3.1.179, 2.3.1.41
   H+ + Butyryl-ACP + Malonyl-acyl-carrierprotein- => CO2 + 3-Oxohexanoyl-[acp] + ACP  (cytosol)
   Genes: NZ_DS480320_1_31 or NZ_DS480320_1_8 or NZ_DS480321_1_60 or NZ_DS480323_1_7 or NZ_DS480325_1_175

18. (3R)-3-Hydroxyhexanoyl-[acyl-carrier-protein]:NADP+ oxidoreductase (rxn05337_c0), EC 1.1.1.100
   NADP + D-3-Hydroxyhexanoyl-[acp] <=> H+ + NADPH + 3-Oxohexanoyl-[acp]  (cytosol)
   Genes: NZ_DS480320_1_31 or NZ_DS480325_1_175

19. hexanoyl-[acyl-carrier protein]:malonyl-[acyl-carrier-protein] C-acyltransferase (decarboxylating) (rxn05350_c0), EC 2.3.1.179, 2.3.1.41
   H+ + Hexanoyl-ACP + Malonyl-acyl-carrierprotein- => CO2 + 3-oxooctanoyl-acp + ACP  (cytosol)
   Genes: NZ_DS480320_1_31 or NZ_DS480320_1_8 or NZ_DS480321_1_60 or NZ_DS480323_1_7 or NZ_DS480325_1_175

20. (3R)-3-Hydroxyoctanoyl-[acyl-carrier-protein]:NADP+ oxidoreductase (rxn05341_c0), EC 1.1.1.100
   NADP + (R)-3-Hydroxyoctanoyl-[acyl-carrier protein] <=> H+ + NADPH + 3-oxooctanoyl-acp  (cytosol)
   Genes: NZ_DS480320_1_31 or NZ_DS480325_1_175

21. 3-oxoacyl-[acyl-carrier-protein] synthase (n-C12:1) (rxn07997_c0), EC 2.3.1.179, 2.3.1.41
   H+ + Malonyl-acyl-carrierprotein- + cis-dec-3-enoyl-[acyl-carrier protein] => CO2 + ACP + 3-oxo-cis-dodec-5-enoyl-[acyl-carrier protein]  (cytosol)
   Genes: NZ_DS480321_1_60 or NZ_DS480323_1_7

22. 3-oxoacyl-[acyl-carrier-protein] reductase (n-C12:1) (rxn07987_c0), EC 1.1.1.100
   H+ + NADPH + 3-oxo-cis-dodec-5-enoyl-[acyl-carrier protein] <=> NADP + (R)-3-hydroxy-cis-dodec-5-enoyl-[acyl-carrier protein]  (cytosol)
   Genes: NZ_DS480325_1_175

23. 3-hydroxyacyl-[acyl-carrier-protein] dehydratase (n-C12:1) (rxn07976_c0), EC 4.2.1.59
   (R)-3-hydroxy-cis-dodec-5-enoyl-[acyl-carrier protein] => H2O + trans-3-cis-5-dodecenoyl-[acyl-carrier protein]  (cytosol)

24. enoyl-[acyl-carrier-protein] reductase (NADH) (n-C12:1) (rxn08386_c0), EC 1.3.1.9
   H+ + NADH + trans-3-cis-5-dodecenoyl-[acyl-carrier protein] <=> NAD + cis-dodec-5-enoyl-[acyl-carrier protein]  (cytosol)
   Genes: NZ_DS480325_1_58

25. 3-oxoacyl-[acyl-carrier-protein] synthase (n-C14:1) (rxn07998_c0), EC 2.3.1.179, 2.3.1.41
   H+ + Malonyl-acyl-carrierprotein- + cis-dodec-5-enoyl-[acyl-carrier protein] => CO2 + ACP + 3-oxo-cis-myristol-7-eoyl-[acyl-carrier protein]  (cytosol)
   Genes: NZ_DS480321_1_60 or NZ_DS480323_1_7

26. 3-oxoacyl-[acyl-carrier-protein] reductase (n-C14:1) (rxn07989_c0), EC 1.1.1.100
   H+ + NADPH + 3-oxo-cis-myristol-7-eoyl-[acyl-carrier protein] <=> NADP + (R)-3-hydroxy-cis-myristol-7-eoyl-[acyl-carrier protein]  (cytosol)
   Genes: NZ_DS480325_1_175

27. 3-hydroxyacyl-[acyl-carrier-protein] dehydratase (n-C14:1) (rxn07977_c0), EC 4.2.1.59
   (R)-3-hydroxy-cis-myristol-7-eoyl-[acyl-carrier protein] => H2O + trans-3-cis-7-myristoleoyl-[acyl-carrier protein]  (cytosol)

28. enoyl-[acyl-carrier-protein] reductase (NADH) (n-C14:1) (rxn08390_c0), EC 1.3.1.9
   H+ + NADH + trans-3-cis-7-myristoleoyl-[acyl-carrier protein] <=> NAD + Tetradecenoyl-ACP  (cytosol)
   Genes: NZ_DS480325_1_58

29. 3-oxoacyl-[acyl-carrier-protein] synthase (n-C16:1) (rxn08000_c0), EC 2.3.1.179, 2.3.1.41
   H+ + Malonyl-acyl-carrierprotein- + Tetradecenoyl-ACP => CO2 + ACP + 3-oxo-cis-palm-9-eoyl-[acyl-carrier protein]  (cytosol)
   Genes: NZ_DS480321_1_60 or NZ_DS480323_1_7

30. 3-oxoacyl-[acyl-carrier-protein] reductase (n-C16:1) (rxn07991_c0), EC 1.1.1.100
   H+ + NADPH + 3-oxo-cis-palm-9-eoyl-[acyl-carrier protein] <=> NADP + (R)-3-hydroxy-cis-palm-9-eoyl-[acyl-carrier protein]  (cytosol)
   Genes: NZ_DS480325_1_175

31. 3-hydroxyacyl-[acyl-carrier-protein] dehydratase (n-C16:1) (rxn07978_c0), EC 4.2.1.59
   (R)-3-hydroxy-cis-palm-9-eoyl-[acyl-carrier protein] => H2O + trans-3-cis-9-palmitoleoyl-[acyl-carrier protein]  (cytosol)

32. enoyl-[acyl-carrier-protein] reductase (NADH) (n-C16:1) (rxn08394_c0), EC 1.3.1.9
   H+ + NADH + trans-3-cis-9-palmitoleoyl-[acyl-carrier protein] <=> NAD + Hexadecenoyl-ACP  (cytosol)
   Genes: NZ_DS480325_1_58

33. 3-oxoacyl-[acyl-carrier-protein] synthase (n-C18:1) (rxn08002_c0), EC 2.3.1.179, 2.3.1.41
   H+ + Malonyl-acyl-carrierprotein- + Hexadecenoyl-ACP => CO2 + ACP + 3-oxo-cis-vacc-11-enoyl-[acyl-carrier protein]  (cytosol)
   Genes: NZ_DS480321_1_60 or NZ_DS480323_1_7

34. 3-oxoacyl-[acyl-carrier-protein] reductase (n-C18:1) (rxn07993_c0), EC 1.1.1.100
   H+ + NADPH + 3-oxo-cis-vacc-11-enoyl-[acyl-carrier protein] <=> NADP + (R)-3-hydroxy-cis-vacc-11-enoyl-[acyl-carrier protein]  (cytosol)
   Genes: NZ_DS480325_1_175

35. 3-hydroxyacyl-[acyl-carrier-protein] dehydratase (n-C18:1) (rxn07980_c0), EC 4.2.1.59
   (R)-3-hydroxy-cis-vacc-11-enoyl-[acyl-carrier protein] => H2O + trans-3-cis-11-vacceoyl-[acyl-carrier protein]  (cytosol)

36. enoyl-[acyl-carrier-protein] reductase (NADH) (n-C18:1) (rxn08398_c0), EC 1.3.1.9
   H+ + NADH + trans-3-cis-11-vacceoyl-[acyl-carrier protein] <=> NAD + Octadecenoyl-ACP  (cytosol)
   Genes: NZ_DS480325_1_58

37. 3-oxoacyl-[acyl-carrier-protein] synthase (n-C18:0) (rxn08001_c0), EC 2.3.1.179, 2.3.1.41
   H+ + Malonyl-acyl-carrierprotein- + Palmitoyl-ACP => CO2 + ACP + 3-Oxooctadecanoyl-[acyl-carrier protein]  (cytosol)
   Genes: NZ_DS480321_1_60 or NZ_DS480323_1_7

38. 3-oxoacyl-[acyl-carrier-protein] reductase (n-C18:0) (rxn07992_c0), EC 1.1.1.100
   H+ + NADPH + 3-Oxooctadecanoyl-[acyl-carrier protein] <=> NADP + R-3-Hydroxyoctadecanoyl-acyl-carrierprotein-  (cytosol)
   Genes: NZ_DS480325_1_175

39. 3-hydroxyacyl-[acyl-carrier-protein] dehydratase (n-C18:0) (rxn07979_c0), EC 4.2.1.59
   R-3-Hydroxyoctadecanoyl-acyl-carrierprotein- => H2O + trans-octadec-2-enoyl-[acyl-carrier protein]  (cytosol)

40. b-ketoacyl synthetase (Iso-C14:0) (rxn13667_c0), EC 2.3.1.179, 2.3.1.41
   12 H+ + 8 NADPH + 4 Malonyl-acyl-carrierprotein- + Iso-C6:0 ACP => 4 H2O + 4 CO2 + 8 NADP + 4 ACP + Iso-C14:0 ACP  (cytosol)
   Genes: NZ_DS480321_1_60 or NZ_DS480323_1_7

41. b-ketoacyl synthetase (Iso-C15:0) (rxn13668_c0), EC 2.3.1.179, 2.3.1.41
   12 H+ + 8 NADPH + 4 Malonyl-acyl-carrierprotein- + Iso-C7:0 ACP => 4 H2O + 4 CO2 + 8 NADP + 4 ACP + iso-C15:0 ACP  (cytosol)
   Genes: NZ_DS480321_1_60 or NZ_DS480323_1_7

42. b-ketoacyl synthetase (C15:0) (rxn13669_c0), EC 2.3.1.179, 2.3.1.41
   15 H+ + 10 NADPH + 5 Malonyl-acyl-carrierprotein- + Fatty Acid (n-C5:0 ACP) => 5 H2O + 5 CO2 + 10 NADP + 5 ACP + pentadecanoyl-ACP (n-C15:0ACP)  (cytosol)
   Genes: NZ_DS480321_1_60 or NZ_DS480323_1_7

43. b-ketoacyl synthetase (Iso-C16:0) (rxn13671_c0), EC 2.3.1.179, 2.3.1.41
   15 H+ + 10 NADPH + 5 Malonyl-acyl-carrierprotein- + Iso-C6:0 ACP => 5 H2O + 5 CO2 + 10 NADP + 5 ACP + Iso-C16:0 ACP  (cytosol)
   Genes: NZ_DS480321_1_60 or NZ_DS480323_1_7

44. b-ketoacyl synthetase (C17:0) (rxn13673_c0), EC 2.3.1.179, 2.3.1.41
   18 H+ + 12 NADPH + 6 Malonyl-acyl-carrierprotein- + Fatty Acid (n-C5:0 ACP) => 6 H2O + 6 CO2 + 12 NADP + 6 ACP + heptadecanoyl-ACP (n-C17:0ACP)  (cytosol)
   Genes: NZ_DS480321_1_60 or NZ_DS480323_1_7

45. (3R)-3-Hydroxybutanoyl-[acyl-carrier-protein] hydro-lyase (rxn05329_c0), EC 4.2.1.59
   (R)-3-Hydroxybutanoyl-[acyl-carrier protein] => H2O + But-2-enoyl-[acyl-carrier protein]  (cytosol)

46. Butyryl-[acyl-carrier protein]:malonyl-CoA C-acyltransferase(decarboxylating, oxoacyl- and enoyl-reducing) (rxn05322_c0), EC 1.3.1.9
   H+ + NADH + But-2-enoyl-[acyl-carrier protein] => NAD + Butyryl-ACP  (cytosol)
   Genes: NZ_DS480320_1_31 or NZ_DS480325_1_58

47. 3-hydroxyacyl-[acyl-carrier-protein] dehydratase (n-C4:0) (rxn07981_c0), EC 4.2.1.59
   (R)-3-Hydroxyacyl-[acyl-carrier protein] <=> H2O + But-2-enoyl-[acyl-carrier protein]  (cytosol)

48. (3R)-3-Hydroxybutanoyl-[acyl-carrier-protein] hydro-lyase (rxn05330_c0), EC 2.3.1.85, 2.3.1.86
   D-3-Hydroxyhexanoyl-[acp] <=> H2O + (2E)-Hexenoyl-[acp]  (cytosol)
   Genes: NZ_DS480320_1_31 or NZ_DS480325_1_175

49. Hexanoyl-[acyl-carrier protein]:malonyl-CoA C-acyltransferase(decarboxylating, oxoacyl- and enoyl-reducing) (rxn05326_c0), EC 1.3.1.9
   H+ + NADH + (2E)-Hexenoyl-[acp] => NAD + Hexanoyl-ACP  (cytosol)
   Genes: NZ_DS480320_1_31 or NZ_DS480325_1_58

50. (3R)-3-Hydroxypalmitoyl-[acyl-carrier-protein] hydro-lyase (rxn05332_c0), EC 2.3.1.85, 2.3.1.86
   R-3-hydroxypalmitoyl-acyl-carrierprotein- <=> H2O + (2E)-Hexadecenoyl-[acp]  (cytosol)
   Genes: NZ_DS480320_1_31 or NZ_DS480325_1_175

51. Hexadecanoyl-[acyl-carrier protein]:malonyl-CoA C-acyltransferase(decarboxylating, oxoacyl- and enoyl-reducing) (rxn05328_c0), EC 1.3.1.9
   H+ + NADH + (2E)-Hexadecenoyl-[acp] => NAD + hexadecanoyl-acp  (cytosol)
   Genes: NZ_DS480320_1_31 or NZ_DS480325_1_58

52. trans hexadecenoyl-[acp] reductase (rxn08392_c0), EC 1.3.1.9
   H+ + NADH + (2E)-Hexadecenoyl-[acp] => NAD + Palmitoyl-ACP  (cytosol)
   Genes: NZ_DS480325_1_58

53. (3R)-3-Hydroxybutanoyl-[acyl-carrier-protein] hydro-lyase (rxn05334_c0), EC 2.3.1.85, 2.3.1.86
   (R)-3-Hydroxyoctanoyl-[acyl-carrier protein] => H2O + (2E)-Octenoyl-[acp]  (cytosol)
   Genes: NZ_DS480320_1_31 or NZ_DS480325_1_175

54. Octanoyl-[acyl-carrier protein]:malonyl-CoA C-acyltransferase(decarboxylating, oxoacyl- and enoyl-reducing) (rxn05325_c0), EC 1.3.1.9
   H+ + NADH + (2E)-Octenoyl-[acp] => NAD + Octanoyl-ACP  (cytosol)
   Genes: NZ_DS480320_1_31 or NZ_DS480325_1_58

55. (3R)-3-Hydroxypalmitoyl-[acyl-carrier-protein] hydro-lyase (rxn05335_c0), EC 2.3.1.85, 2.3.1.86
   HMA <=> H2O + (2E)-Tetradecenoyl-[acp]  (cytosol)
   Genes: NZ_DS480320_1_31 or NZ_DS480325_1_175

56. Tetradecanoyl-[acyl-carrier protein]:malonyl-CoA C-acyltransferase(decarboxylating, oxoacyl- and enoyl-reducing) (rxn05323_c0), EC 1.3.1.9
   H+ + NADH + (2E)-Tetradecenoyl-[acp] => NAD + Myristoyl-ACP  (cytosol)
   Genes: NZ_DS480320_1_31 or NZ_DS480325_1_58

57. 4-methyl-3-oxo-hexanoyl-ACP:NADP+ oxidoreductase (rxn05360_c0), EC 1.1.1.100
   H+ + NADPH + 4-methyl-3-oxo-hexanoyl-ACP <=> NADP + 4-methyl-3-hydroxy-hexanoyl-ACP  (cytosol)
   Genes: NZ_DS480325_1_175

58. 6-methyl-3-oxo-octanoyl-ACP:NADP+ oxidoreductase (rxn05364_c0), EC 1.1.1.100
   H+ + NADPH + 6-methyl-3-oxo-octanoyl-ACP <=> NADP + 6-methyl-3-hydroxy-octanoyl-ACP  (cytosol)
   Genes: NZ_DS480325_1_175

59. 8-methyl-3-oxo-decanoyl-ACP:NADP+ oxidoreductase (rxn05368_c0), EC 1.1.1.100
   H+ + NADPH + 8-methyl-3-oxo-decanoyl-ACP <=> NADP + 8-methyl-3-hydroxy-decanoyl-ACP  (cytosol)
   Genes: NZ_DS480325_1_175

60. 10-methyl-3-oxo-dodecanoyl-ACP:NADP+ oxidoreductase (rxn05372_c0), EC 1.1.1.100
   H+ + NADPH + 10-methyl-3-oxo-dodecanoyl-ACP <=> NADP + 10-methyl-3-hydroxy-dodecanoyl-ACP  (cytosol)
   Genes: NZ_DS480325_1_175

61. 12-methyl-3-oxo-tetra-decanoyl-ACP:NADP+ oxidoreductase (rxn05376_c0), EC 1.1.1.100
   H+ + NADPH + 12-methyl-3-oxo-tetra-decanoyl-ACP <=> NADP + 12-methyl-3-hydroxy-tetra-decanoyl-ACP  (cytosol)
   Genes: NZ_DS480325_1_175

62. 14-methyl-3-oxo-hexa-decanoyl-ACP:NADP+ oxidoreductase (rxn05380_c0), EC 1.1.1.100
   H+ + NADPH + 14-methyl-3-oxo-hexa-decanoyl-ACP <=> NADP + 14-methyl-3-hydroxy-hexa-decanoyl-ACP  (cytosol)
   Genes: NZ_DS480325_1_175

63. 5-methyl-3-oxo-hexanoyl-ACP:NADP+ oxidoreductase (rxn05385_c0), EC 1.1.1.100
   H+ + NADPH + 5-methyl-3-oxo-hexanoyl-ACP <=> NADP + 5-methyl-3-hydroxy-hexanoyl-ACP  (cytosol)
   Genes: NZ_DS480325_1_175

64. 7-methyl-3-oxo-octanoyl-ACP:NADP+ oxidoreductase (rxn05389_c0), EC 1.1.1.100
   H+ + NADPH + 7-methyl-3-oxo-octanoyl-ACP <=> NADP + 7-methyl-3-hydroxy-octanoyl-ACP  (cytosol)
   Genes: NZ_DS480325_1_175

65. 9-methyl-3-oxo-decanoyl-ACP:NADP+ oxidoreductase (rxn05393_c0), EC 1.1.1.100
   H+ + NADPH + 9-methyl-3-oxo-decanoyl-ACP <=> NADP + 9-methyl-3-hydroxy-decanoyl-ACP  (cytosol)
   Genes: NZ_DS480325_1_175

66. 11-methyl-3-oxo-dodecanoyl-ACP:NADP+ oxidoreductase (rxn05397_c0), EC 1.1.1.100
   H+ + NADPH + 11-methyl-3-oxo-dodecanoyl-ACP <=> NADP + 11-methyl-3-hydroxy-dodecanoyl-ACP  (cytosol)
   Genes: NZ_DS480325_1_175

67. 13-methyl-3-oxo-tetra-decanoyl-ACP:NADP+ oxidoreductase (rxn05401_c0), EC 1.1.1.100
   H+ + NADPH + 13-methyl-3-oxo-tetra-decanoyl-ACP <=> NADP + 13-methyl-3-hydroxy-tetra-decanoyl-ACP  (cytosol)
   Genes: NZ_DS480325_1_175

68. 15-methyl-3-oxo-hexa-decanoyl-ACP:NADP+ oxidoreductase (rxn05405_c0), EC 1.1.1.100
   H+ + NADPH + 15-methyl-3-oxo-hexa-decanoyl-ACP <=> NADP + 15-methyl-3-hydroxy-hexa-decanoyl-ACP  (cytosol)
   Genes: NZ_DS480325_1_175

69. 4-methyl-3-oxo-pentanoyl-ACP:NADP+ oxidoreductase (rxn05410_c0), EC 1.1.1.100
   H+ + NADPH + 4-methyl-3-oxo-pentanoyl-ACP <=> NADP + 4-methyl-3-hydroxy-pentanoyl-ACP  (cytosol)
   Genes: NZ_DS480325_1_175

70. 6-methyl-3-oxo-heptanoyl-ACP:NADP+ oxidoreductase (rxn05414_c0), EC 1.1.1.100
   H+ + NADPH + 6-methyl-3-oxo-heptanoyl-ACP <=> NADP + 6-methyl-3-hydroxy-heptanoyl-ACP  (cytosol)
   Genes: NZ_DS480325_1_175

71. 8-methyl-3-oxo-nonanoyl-ACP:NADP+ oxidoreductase (rxn05418_c0), EC 1.1.1.100
   H+ + NADPH + 8-methyl-3-oxo-nonanoyl-ACP <=> NADP + 8-methyl-3-hydroxy-nonanoyl-ACP  (cytosol)
   Genes: NZ_DS480325_1_175

72. 10-methyl-3-oxo-undecanoyl-ACP:NADP+ oxidoreductase (rxn05422_c0), EC 1.1.1.100
   H+ + NADPH + 10-methyl-3-oxo-undecanoyl-ACP <=> NADP + 10-methyl-3-hydroxy-undecanoyl-ACP  (cytosol)
   Genes: NZ_DS480325_1_175

73. 12-methyl-3-oxo-tridecanoyl-ACP:NADP+ oxidoreductase (rxn05426_c0), EC 1.1.1.100
   H+ + NADPH + 12-methyl-3-oxo-tridecanoyl-ACP <=> NADP + 12-methyl-3-hydroxy-tridecanoyl-ACP  (cytosol)
   Genes: NZ_DS480325_1_175

74. 14-methyl-3-oxo-pentadecanoyl-ACP:NADP+ oxidoreductase (rxn05430_c0), EC 1.1.1.100
   H+ + NADPH + 14-methyl-3-oxo-pentadecanoyl-ACP <=> NADP + 14-methyl-3-hydroxy-pentadecanoyl-ACP  (cytosol)
   Genes: NZ_DS480325_1_175

75. 3-Hydroxyoctodecanoyl-ACP:NADP+ oxidoreductase (rxn05461_c0), EC 1.1.1.100
   H+ + NADPH + 3-Oxooctodecanoyl-ACP <=> NADP + 3-Hydroxyoctodecanoyl-ACP  (cytosol)
   Genes: NZ_DS480325_1_175

76. acyl-[acyl-carrier-protein]:NAD+ oxidoreductase (rxn05994_c0), EC 1.3.1.9
   H+ + NADH + trans-2,3-Dehydroacyl-[acyl-carrier protein] => NAD + Acyl-[acyl-carrier protein]  (cytosol)
   Genes: NZ_DS480325_1_58

77. (3R)-3-Hydroxypalmitoyl-[acyl-carrier protein] hydro-lyase (rxn06698_c0), EC 4.2.1.59
   R-3-hydroxypalmitoyl-acyl-carrierprotein- <=> H2O + 2-Hexadecenoyl-[acyl-carrier protein]  (cytosol)

78. rxn07579 (rxn07579_c0), EC 1.3.1.9
   H+ + NADH + (2E)-Octadecenoyl-[acp] => NAD + Stearoyl-[acyl-carrier protein]  (cytosol)
   Genes: NZ_DS480325_1_58

79. butanoyl-CoA:carbon-dioxide ligase (ADP-forming) (rxn14157_c0), EC 6.4.1.3
   4 H+ + ATP + H2CO3 + Butyryl-CoA => Phosphate + ADP + Ethylmalonyl-CoA  (cytosol)
   Genes: NZ_DS480316_1_80

Genes: NZ_DS480316_1_80, NZ_DS480320_1_31, NZ_DS480325_1_58, NZ_DS480325_1_175, NZ_DS480320_1_8, NZ_DS480321_1_60, NZ_DS480323_1_7, NZ_DS480325_1_174